Alternate Carbon Metabolism in Synechocystis sp. PCC 6803
Subsystem of Published model iJN678, a genome-scale metabolic model of Synechocystis sp. PCC 6803. It holds 19 reactions and 19 genes.
The model file names no subsystems; reactions are grouped by the subsystem or pathway that their identifiers have in BiGG, VMH, KEGG or MetaCyc, so a group may be only a fragment of its pathway.

1. alcohol dehydrogenase (glycerol) (ALCD19), EC 1.1.1.21, 1.1.1.72
   D-Glyceraldehyde + H+ + NADH <=> Glycerol + NAD+  (cytosplasm)
   Genes: sll0990

2. Glycerol dehydrogenase (GLYCDx), EC 1.1.1.6
   Glycerol + NAD+ => Dihydroxyacetone + H+ + NADH  (cytosplasm)
   Genes: slr1167

3. glycerol kinase (GLYK), EC 2.7.1.30
   ATP + Glycerol => ADP + Glycerol 3-phosphate + H+  (cytosplasm)
   Genes: slr1672

4. glycerol-3-phosphate dehydrogenase (NAD) (G3PD2), EC 1.1.1.94
   Glycerol 3-phosphate + NAD+ <=> Dihydroxyacetone phosphate + H+ + NADH  (cytosplasm)
   Genes: slr1755

5. Deoxyribokinase (DRBK), EC 2.7.1.15
   ATP + Deoxyribose => 2-Deoxy-D-ribose 5-phosphate + ADP + H+  (cytosplasm)

6. deoxyribose-phosphate aldolase (DRPA), EC 4.1.2.4
   2-Deoxy-D-ribose 5-phosphate => Acetaldehyde + Glyceraldehyde 3-phosphate  (cytosplasm)
   Genes: sll1776

7. D-fructokinase // D-fructose(D-mannose)kinase // fructokinase // fructokinase (phosphorylating) (HEX7), EC 2.7.1.1, 2.7.1.4
   ATP + D-Fructose => ADP + D-Fructose 6-phosphate + H+  (cytosplasm)
   Genes: slr1448

8. mannose-6-phosphate isomerase (MAN6PI), EC 5.3.1.8
   D-Mannose 6-phosphate <=> D-Fructose 6-phosphate  (cytosplasm)
   Genes: Slr0493

9. lacaldehyde reductase (S-propane-1,2-diol forming) (LCARS), EC 1.1.1.77
   H+ + L-Lactaldehyde + NADH <=> (S)-Propane-1,2-diol + NAD+  (cytosplasm)
   Genes: slr0091

10. Phosphofructokinase (2) (PFK_2), EC 2.7.1.11, 2.7.1.144, 2.7.1.56
   ATP + D-Tagatose 6-phosphate => ADP + H+ + D-Tagatose 1,6-biphosphate  (cytosplasm)
   Genes: sll1196

11. Phosphoglycolate phosphatase (PGLYCP), EC 3.1.3.18
   2-Phosphoglycolate + H2O => Glycolate + Phosphate  (cytosplasm)
   Genes: sll1349 or slr0458

12. phosphomannomutase (PMANM), EC 5.4.2.8
   D-Mannose 1-phosphate <=> D-Mannose 6-phosphate  (cytosplasm)
   Genes: sll1496 or slr1334

13. phosphopentomutase (PPM), EC 5.4.2, 5.4.2.2, 5.4.2.7
   alpha-D-Ribose 1-phosphate <=> alpha-D-Ribose 5-phosphate  (cytosplasm)
   Genes: sll1758

14. tartronate semialdehyde reductase (TRSARr), EC 1.1.1, 1.1.1.60
   2-Hydroxy-3-oxopropanoate + H+ + NADH <=> (R)-Glycerate + NAD+  (cytosplasm)
   Genes: slr0229

15. UDPglucose 4-epimerase (UDPG4E), EC 5.1.3.2
   UDPglucose <=> UDPgalactose  (cytosplasm)
   Genes: sll0244 or slr1067 or slr1078

16. UDPglucose--hexose-1-phosphate uridylyltransferase (UGLT), EC 2.7.7.12
   alpha-D-Galactose 1-phosphate + UDPglucose <=> D-Glucose 1-phosphate + UDPgalactose  (cytosplasm)

17. phosphoglucomutase (PGMT), EC 5.4.2.2, 5.4.2.5, 5.4.2.8
   D-Glucose 1-phosphate <=> D-Glucose 6-phosphate  (cytosplasm)
   Genes: sll0726 or sll1758

18. Cytidine hydrolase (CYTDH), EC 3.2.2.3, 3.2.2.8
   Cytidine + H2O => Cytosine + D-Ribose  (cytosplasm)

19. ribokinase (RBK), EC 2.7.1.15
   ATP + D-Ribose => ADP + H+ + alpha-D-Ribose 5-phosphate  (cytosplasm)